Gut microbiome atlas model msp_0200: Phenylalanine, tyrosine and tryptophan biosynthesis
Organism: Anaerostipes caccae (metagenomic species pangenome msp_0200)
17 reactions.
The model file names no subsystems; reactions are grouped by the subsystem or pathway that their identifiers have in BiGG, VMH, KEGG or MetaCyc, so a group may be only a fragment of its pathway.

1. L-Serine hydro-lyase (adding indoleglycerol-phosphate), EC 4.2.1.20
   L-Serine + indol => H2O + L-Tryptophan  (cytosol)

2. L-Arogenate hydro-lyase (decarboxylating), EC 4.2.1.51, 4.2.1.91
   H+ + Pretyrosine => H2O + CO2 + L-Phenylalanine  (cytosol)

3. Phosphoenolpyruvate:D-erythrose-4-phosphate, EC 2.5.1.54, 4.1.2.15
   H2O + Phosphoenolpyruvate + D-Erythrose4-phosphate => Phosphate + H+ + DAHP  (cytosol)

4. 2-Dehydro-3-deoxy-D-arabino-heptonate 7-phosphate phosphate-lyase, EC 4.2.3.4, 4.6.1.3
   DAHP => Phosphate + H+ + 5-Dehydroquinate  (cytosol)

5. 3-Dehydroquinate hydro-lyase, EC 4.2.1.10
   5-Dehydroquinate => H2O + 3-Dehydroshikimate  (cytosol)

6. (1S,2R)-1-C-(indol-3-yl)glycerol 3-phosphate, EC 4.1.2.8, 4.2.1.20
   Glyceraldehyde3-phosphate + indol => Indoleglycerol phosphate  (cytosol)

7. ATP:shikimate 3-phosphotransferase, EC 2.7.1.71
   ATP + Shikimate => ADP + 3-phosphoshikimate  (cytosol)

8. Phosphoenolpyruvate:3-phosphoshikimate, EC 2.5.1.19
   Phosphoenolpyruvate + 3-phosphoshikimate <=> Phosphate + H+ + 5-O--1-Carboxyvinyl-3-phosphoshikimate  (cytosol)

9. 5-O-(1-Carboxyvinyl)-3-phosphoshikimate phosphate-lyase, EC 4.2.3.5
   5-O--1-Carboxyvinyl-3-phosphoshikimate => Phosphate + H+ + Chorismate  (cytosol)

10. Chorismate pyruvate-lyase (amino-accepting), EC 4.1.3.27
   NH3 + Chorismate => H2O + Pyruvate + H+ + Anthranilate  (cytosol)

11. N-(5-Phospho-D-ribosyl)anthranilate:pyrophosphate, EC 2.4.2.18
   Anthranilate + PRPP => PPi + N-5-phosphoribosyl-anthranilate  (cytosol)

12. N-(5-Phospho-beta-D-ribosyl)anthranilate ketol-isomerase, EC 5.3.1.24
   N-5-phosphoribosyl-anthranilate <=> 1-(2-carboxyphenylamino)-1-deoxyribulose 5-phosphate  (cytosol)

13. 1-(2-Carboxyphenylamino)-1-deoxy-D-ribulose-5-phosphate, EC 4.1.1.48
   H+ + 1-(2-carboxyphenylamino)-1-deoxyribulose 5-phosphate => H2O + CO2 + Indoleglycerol phosphate  (cytosol)

14. Chorismate pyruvate-lyase (amino-accepting), EC 4.1.3.27
   L-Glutamine + Chorismate => Pyruvate + L-Glutamate + H+ + Anthranilate  (cytosol)

15. Chorismate pyruvatemutase, EC 5.4.99.5
   Chorismate => Prephenate  (cytosol)

16. Prephenate hydro-lyase (decarboxylating), EC 4.2.1.51, 4.2.1.91
   H+ + Prephenate => H2O + CO2 + Phenylpyruvate  (cytosol)

17. Prephenate:NAD+ oxidoreductase(decarboxylating), EC 1.3.1.12, 1.3.1.43, 1.3.1.52
   NAD + Prephenate => NADH + CO2 + p-hydroxyphenylpyruvate  (cytosol)